One subsystem of AGORA2 Staphylococcus aureus M1015, a genome-scale metabolic model of Staphylococcus aureus M1015, version 2.01: 24 reactions and 18 genes.

1. 4-amino-4-deoxychorismate synthase, EC 2.6.1.85
   chorismate + L-glutamine => 4-amino-4-deoxychorismate + L-glutamate  (cytosol)
   Genes: 1158709.3.776_21.peg or 1158709.3.777_22.peg

2. 4-aminobenzoate synthase, EC 4.1.3.38
   4-amino-4-deoxychorismate => 4-Aminobenzoate + H+ + Pyruvate  (cytosol)
   Genes: 1158709.3.777_22.peg or 1158709.3.778.peg

3. dihydropteroate synthase, EC 2.5.1.15
   2-Amino-4-hydroxy-6-hydroxymethyl-7,8-dihydropteridine + 4-Aminobenzoate => Dihydropteroate + H2O  (cytosol)
   Genes: U55_RS07015

4. dihydrofolate synthase, EC 6.3.2.12
   ATP + Dihydropteroate + L-glutamate => ADP + 7,8-Dihydrofolate + H+ + phosphate  (cytosol)
   Genes: 1158709.3.1768_11_19.peg

5. dihydrofolate reductase, EC 1.5.1.3
   7,8-Dihydrofolate + NADP+ <=> Folate + NADPH  (cytosol)
   Genes: U55_RS11480

6. Dihydrofolate Reductase, EC 1.5.1.3
   7,8-Dihydrofolate + H+ + NADPH <=> NADP+ + 5,6,7,8-Tetrahydrofolate  (cytosol)
   Genes: 1158709.3.1469_12.peg

7. TetrahydrofolateL-glutamate gamma-ligase (ADP-forming), EC 6.3.2.17
   ATP + L-glutamate + 5,6,7,8-Tetrahydrofolate => ADP + H+ + phosphate + Tetrahydrofolyl-[Glu](2)  (cytosol)
   Genes: 1158709.3.1768_11_19.peg

8. Formate-Tetrahydrofolate Ligase, EC 6.3.2.17
   ATP + Formate + 5,6,7,8-Tetrahydrofolate => 10-Formyltetrahydrofolate + ADP + phosphate  (cytosol)
   Genes: U55_RS13260

9. Folylpolyglutamate Synthetase (10Fthf), EC 6.3.2.17
   10-Formyltetrahydrofolate + ATP + 4 L-glutamate => 10-formyltetrahydrofolate-[Glu](5) + ADP + 3 H2O + H+ + phosphate  (cytosol)
   Genes: U55_RS12925 and U55_RS12925

10. Methenyltetrahydrofolate Cyclohydrolase, EC 3.5.4.9
   H2O + 5,10-Methenyltetrahydrofolate <=> 10-Formyltetrahydrofolate + H+  (cytosol)
   Genes: U55_RS13260 or (U55_RS09645 and U55_RS09645)

11. dihydropteroate synthase, EC 2.5.1.15
   2-Amino-4-hydroxy-6-hydroxymethyl-7,8-dihydropteridine diphosphate + 4-Aminobenzoate => Dihydropteroate + Diphosphate  (cytosol)
   Genes: 1158709.3.577.peg

12. alkaline phosphatase (Dihydroneopterin), EC 3.1.3.1
   7,8-dihydroneopterin 3-triphosphate(4-) + 3 H2O => Dihydroneopterin + 2 H+ + 3 phosphate  (cytosol)
   Genes: U55_RS17420

13. dihydroneopterin aldolase, EC 4.1.2.25
   Dihydroneopterin => 2-Amino-4-hydroxy-6-hydroxymethyl-7,8-dihydropteridine + glycolaldehyde  (cytosol)
   Genes: 1158709.3.578_7.peg

14. 2-amino-4-hydroxy-6-hydroxymethyldihydropteridine diphosphokinase, EC 2.7.6.3
   2-Amino-4-hydroxy-6-hydroxymethyl-7,8-dihydropteridine + ATP => 2-Amino-4-hydroxy-6-hydroxymethyl-7,8-dihydropteridine diphosphate + AMP + H+  (cytosol)
   Genes: 1158709.3.579.peg

15. Meso-diaminopimelate D-dehydrogenase, EC 1.4.1.16
   meso-2,6-Diaminoheptanedioate + H2O + NADP+ <=> H+ + L-2-Amino-6-oxopimelate + NADPH + Ammonium  (cytosol)
   Genes: 1158709.3.1444.peg

16. Dihydroneopterin triphosphate pyrophosphatase, EC 3.6.1.-
   7,8-dihydroneopterin 3-triphosphate(4-) + H2O => Dihydroneopterin monophosphate + H+ + Diphosphate  (cytosol)

17. Dihydroneopterin monophosphate dephosphorylase, EC 3.6.1.-
   Dihydroneopterin monophosphate + H2O => Dihydroneopterin + phosphate  (cytosol)

18. 5-Formethyltetrahydrofolate Cyclo-Ligase, EC 6.3.3.2
   5-formyltetrahydrofolate(2-) + ATP => ADP + 5,10-Methenyltetrahydrofolate + phosphate  (cytosol)
   Genes: U55_RS12380

19. Methylenetetrahydrofolate Dehydrogenase (NADP), EC 1.5.1.5
   5,10-Methylenetetrahydrofolate + NADP+ <=> 5,10-Methenyltetrahydrofolate + NADPH  (cytosol)
   Genes: U55_RS09645 and U55_RS09645

20. methylenetetrahydrofolate reductase NADPH2, EC 1.5.1.20
   5-Methyltetrahydrofolate + NADP+ <=> 2 H+ + 5,10-Methylenetetrahydrofolate + NADPH  (cytosol)
   Genes: U55_RS06360

21. GTP 7, 8-8, 9-Dihydrolase, EC 3.5.4.16
   GTP + H2O => Formamidopyrimidine nucleoside triphosphate  (cytosol)
   Genes: U55_RS07340

22. Formamidopyrimidine Nucleoside Triphosphate 7, 8-8, 9-Dihydrolase, EC 3.5.4.16
   Formamidopyrimidine nucleoside triphosphate + H2O => 2,5-Diaminopyrimidine nucleoside triphosphate + Formate + H+  (cytosol)
   Genes: U55_RS07340

23. GTP 7, 8-8, 9-Dihydrolase, EC 3.5.4.16
   2,5-Diaminopyrimidine nucleoside triphosphate => 2,5-Diamino-6-(5-triphosphoryl-3,4-trihydroxy-2-oxopentyl)- amino-4-oxopyrimidine  (cytosol)
   Genes: U55_RS07340

24. 2-Amino-4-Hydroxy-6- (Erythro-1, 2, 3-Trihydroxypropyl) Dihydropteridine Triphosphate 7, 8-8, 9-Dihydrolase, EC 3.5.4.16
   7,8-dihydroneopterin 3-triphosphate(4-) + H2O => 2,5-Diamino-6-(5-triphosphoryl-3,4-trihydroxy-2-oxopentyl)- amino-4-oxopyrimidine  (cytosol)
   Genes: U55_RS07340

Genes: 1158709.3.777_22.peg, 1158709.3.778.peg, 1158709.3.776_21.peg, U55_RS17420, 1158709.3.1444.peg, U55_RS11480, 1158709.3.1469_12.peg, 1158709.3.1768_11_19.peg, 1158709.3.578_7.peg, U55_RS07015, 1158709.3.577.peg, U55_RS12925, U55_RS12380, U55_RS13260, 1158709.3.579.peg, U55_RS06360, U55_RS09645, U55_RS07340

Subsystem: Folate metabolism